Opitutus_sp_GAS368 (AuReMe/HoloInteract): NAD de novo biosynthesis IV (anaerobic)
Organism: Opitutus sp. GAS368
5 reactions and 5 genes.

1. quinolinate synthase NadA (QUINOLINATE-SYNTHA-RXN)
   2-iminosuccinate + glycerone phosphate -> quinolinate + 2 H2O + phosphate  (cytosol)
   Genes: BLU29_RS01400

2. carboxylating nicotinate-nucleotide diphosphorylase (QUINOPRIBOTRANS-RXN)
   5-phospho-α-D-ribose 1-diphosphate + quinolinate + 2 H+ -> β-nicotinate D-ribonucleotide + diphosphate + CO2  (cytosol)
   Genes: BLU29_RS01395

3. nicotinate-nucleotide adenylyltransferase (NICONUCADENYLYLTRAN-RXN)
   β-nicotinate D-ribonucleotide + ATP + H+ -> nicotinate adenine dinucleotide + diphosphate  (cytosol)
   Genes: (BLU29_RS09080) or (BLU29_RS15385)

4. NAD+ synthase (NAD-SYNTH-GLN-RXN)
   ATP + nicotinate adenine dinucleotide + L-glutamine + H2O -> H+ + L-glutamate + AMP + diphosphate + NAD+  (cytosol)
   Genes: BLU29_RS16325

5. NAD+ synthase (NAD-SYNTH-NH3-RXN)
   ammonium + ATP + nicotinate adenine dinucleotide -> H+ + AMP + diphosphate + NAD+  (cytosol)
   Genes: BLU29_RS16325

Genes: BLU29_RS16325, BLU29_RS09080, BLU29_RS15385, BLU29_RS01400, BLU29_RS01395